Generated by homology with MetaCyc database (JunGeng/Microbiota-D3): L-isoleucine biosynthesis I (from threonine)
Organism: Acidaminococcus fermentans DSM 20731
4 reactions and 7 genes.

- 2-iminobutanoate + H+ + H2O → 2-oxobutanoate + ammonium in the system. 2-iminobutanoate deaminase (EC 3.5.99.10), encoded by ACFER_RS01130 or ACFER_RS10180.
- 2-oxobutanoate + H+ + pyruvate → (S)-2-aceto-2-hydroxybutanoate + CO2 in the system. (S)-2-aceto-2-hydroxybutanoate synthase;acetohydroxybutanoate synthase;pyruvate:2-oxobutanoate acetaldehydetransferase (decarboxylating) (EC 2.2.1.6), encoded by ilvN or ilvB or ilvB or ilvN.
- (S)-2-aceto-2-hydroxybutanoate + NADPH + H+ → (R)-2,3-dihydroxy-3-methylpentanoate + NADP+ in the system. (R)-2,3-dihydroxy-3-methylpentanoate isomeroreductase;(R)-2,3-dihydroxy-3-methylpentanoate:NADP+ oxidoreductase (isomerizing) (EC 1.1.1.86), encoded by ilvC.
- (R)-2,3-dihydroxy-3-methylpentanoate → (S)-3-methyl-2-oxopentanoate + H2O in the system. 2,3-dihydroxy-3-methylvalerate hydro-lyase;(R)-2,3-dihydroxy-3-methylpentanoate dehydratase;dihydroxy-acid dehydratase (EC 4.2.1.9), encoded by ilvD or ilvD or WP_081443292.1.

Genes: ACFER_RS01130, ACFER_RS10180, ilvD, WP_081443292.1, ilvN, ilvB, ilvC